blankName (saracardoso/Metabolic_Models): Nucleotide metabolism
Organism: Homo sapiens
118 reactions and 159 genes.

1. MAR03965, EC 3.6.1.23
   dUDP + H2O -> dUMP + H+ + Pi  (cytosol)
   Genes: DUT
   Rhea 64973, 64972; MetaNetX MNXR101932

2. MAR03968, EC 2.7.4.9
   ADP + dUDP <-> ATP + dUMP  (cytosol)
   Genes: DTYMK
   Rhea 30658, 30655; KEGG R02098; MetaNetX MNXR105160

3. MAR03966, EC 3.6.1.19
   ATP + H2O -> AMP + H+ + PPi  (mitochondria)
   Genes: ITPA
   Rhea 14246, 14245; KEGG R00087

4. MAR03967, EC 2.7.4.14
   CDP + GDP <-> CMP + GTP  (cytosol)
   Genes: CMPK1
   MetaNetX MNXR97056

5. MAR03999, EC 3.6.1.5
   ADP + H2O -> AMP + H+ + Pi  (extracellular)
   Genes: ENTPD1 or ENTPD3 or ENTPD8
   Evidence: PMID 11278936
   Rhea 61437, 61436; KEGG R00122; MetaNetX MNXR96129 Closed in the default model.

6. MAR04024, EC 2.7.4.14, 2.7.4.25
   ADP + CDP <-> ATP + CMP  (cytosol)
   Genes: CMPK1
   Evidence: PMID 10462544, 11912132, 132087, 7581800, 8867780
   Rhea 11603, 11600; KEGG R00512; MetaNetX MNXR97047

7. MAR04026, EC 2.7.4.14
   ADP + CDP <-> ATP + CMP  (mitochondria)
   Genes: CMPK2
   Evidence: PMID 10462544, 11912132, 132087, 7581800, 8867780
   Rhea 11603, 11600; KEGG R00512; MetaNetX MNXR97047

8. MAR04054, EC 2.7.1.21
   ATP + thymidine -> ADP + dTMP + H+  (cytosol)
   Genes: TK1
   Evidence: PMID 1063125, 14519855, 3457791
   Rhea 19130, 19129; KEGG R01567; MetaNetX MNXR104885 Closed in the default model.

9. MAR04061, EC 3.6.1.39, 3.6.1.5
   H2O + UTP -> H+ + Pi + UDP  (extracellular)
   Genes: ENTPD1 or ENTPD3 or ENTPD8
   Evidence: PMID 15652174, 16752921, 17095758
   Rhea 64901, 64900; KEGG R00159; MetaNetX MNXR101933

10. MAR04083
   adenosine + ATP -> ADP + AMP + H+  (mitochondria)
   Genes: ADK or DCK
   Rhea 20825, 20824; KEGG R00185; MetaNetX MNXR95456

11. MAR04136, EC 3.6.5.1, 3.6.5.2, 3.6.5.3, 3.6.5.4, 3.6.5.5, 3.6.5.6
   GTP + H2O -> GDP + H+ + Pi  (extracellular)
   Genes: ENTPD2 or DNM2 or DNM1L or EEF1A2 or DNM1 or ENTPD1 or EFL1 or EEF1A1 or GFM2 or EEF2 or ENTPD3 or GFM1 or CANT1 or TUFM or ENTPD5 or ENTPD8 or ENTPD4 or ENTPD6 or DNM3
   Evidence: PMID 15652174, 16752921, 17095758
   Rhea 19670, 19669; KEGG R00335; MetaNetX MNXR102043

12. MAR04180, EC 2.7.1.48
   ATP + cytidine -> ADP + CMP + H+  (cytosol)
   Genes: UCK1 or UCK2 or UCKL1
   Evidence: PMID 132087, 64250
   Rhea 24675, 24674; KEGG R00513; MetaNetX MNXR97041

13. MAR04185, EC 2.7.7.4
   ATP + H+ + sulfate -> adenylyl sulfate + PPi  (cytosol)
   Genes: PAPSS1 or PAPSS2
   Evidence: PMID 10679223
   KEGG R00529; MetaNetX MNXR104240 Closed in the default model.

14. MAR04186, EC 2.7.1.25
   adenylyl sulfate + ATP -> ADP + H+ + PAPS  (cytosol)
   Genes: PAPSS1 or PAPSS2
   Evidence: PMID 10679223, 11931637
   KEGG R00509; MetaNetX MNXR95159

15. MAR04342, EC 3.6.1.5, 3.6.1.6
   H2O + IDP -> H+ + IMP + Pi  (extracellular)
   Genes: ENTPD2 or ENTPD1 or ENTPD3 or CANT1 or ENTPD5 or ENTPD8 or ENTPD4 or ENTPD6
   Evidence: PMID 15652174, 16752921, 17095758
   Rhea 35208, 35207; KEGG R00961; MetaNetX MNXR100807 Closed in the default model.

16. MAR04344, EC 1.3.1.1
   5,6-Dihydrouracil + NAD+ <-> H+ + NADH + uracil  (cytosol)
   Evidence: PMID 1260500
   Rhea 20192, 20189; KEGG R00977; MetaNetX MNXR97816

17. MAR04680, EC 2.4.2.3
   2-deoxy-D-ribose-1-phosphate + uracil <-> deoxyuridine + Pi  (cytosol)
   Genes: UPP2 or UPP1
   Evidence: PMID 14038100, 14156740, 6198074, 7838140
   KEGG R02484; MetaNetX MNXR97818

18. MAR04641, EC 2.7.1.21
   ATP + deoxyuridine -> ADP + dUMP + H+  (cytosol)
   Genes: TK1
   Evidence: PMID 1063125, 16630572, 3457791
   KEGG R02099; MetaNetX MNXR97817 Closed in the default model.

19. MAR04483, EC 2.7.1.21
   ATP + thymidine -> ADP + dTMP + H+  (mitochondria)
   Genes: TK2
   Evidence: PMID 1063125, 14519855, 3457791
   Rhea 19130, 19129; KEGG R01567; MetaNetX MNXR104885 Closed in the default model.

20. MAR04516, EC 3.6.1.12
   dCDP + H2O -> dCMP + H+ + Pi  (cytosol)
   Genes: DCTPP1
   Evidence: PMID 6121703
   Rhea 64953, 64952; KEGG R01667; MetaNetX MNXR101930

21. MAR04507, EC 3.5.4.12
   dCMP + H2O -> dUMP + NH3  (cytosol)
   Genes: DCTD
   Evidence: PMID 8448179
   Rhea 22925, 22924; KEGG R01663; MetaNetX MNXR97185

22. MAR08450, EC 2.7.4.14
   dCDP + dGDP <-> dCMP + dGTP  (cytosol)
   Genes: CMPK1
   MetaNetX MNXR97049

23. MAR08452, EC 2.7.4.14
   2 dCDP <-> dCMP + dCTP  (cytosol)
   Genes: CMPK1
   MetaNetX MNXR97050

24. MAR08454, EC 2.7.4.14
   dADP + dCDP <-> dATP + dCMP  (cytosol)
   Genes: CMPK1
   MetaNetX MNXR97051

25. MAR07160, EC 2.7.7.7
   0.3 dATP + 0.2 dCTP + 0.2 dGTP + 0.3 dTTP -> DNA + PPi  (cytosol)
   Genes: (POLE4 and POLE3) or (POLD1 and POLD3 and POLD2 and POLD4) or (POLA2 and POLA1) or (POLA2 and POLD1 and POLD3 and POLE2 and POLA1 and POLD2 and POLE4 and POLE3 and POLD4 and POLE) or REV3L or POLQ or POLB or POLI or RFC5 or TENT4A or POLK or POLM or POLN or MYBBP1A or POLG or POLL or POLH or POLG2
   KEGG R00379

26. MAR07163, EC 3.1.11.2
   DNA + H2O -> 0.3 dAMP + 0.2 dCMP + 0.2 dGMP + 0.3 dTMP + H+  (cytosol)
   Genes: (RAD1 and RAD9A) or ATRIP or TREX2 or TREX1 Closed in the default model.

27. MAR07802, EC 2.7.4.3
   2 dADP <-> dAMP + dATP  (cytosol)
   Genes: AK5
   MetaNetX MNXR95454

28. MAR07869, EC 2.7.4.14
   dADP + UDP <-> dATP + UMP  (cytosol)
   Genes: CMPK1
   MetaNetX MNXR105122

29. MAR08469, EC 2.7.4.14
   CDP + dADP <-> CMP + dATP  (cytosol)
   Genes: CMPK1
   MetaNetX MNXR97059

30. MAR07863, EC 2.7.4.14
   CDP + UDP <-> CTP + UMP  (cytosol)
   Genes: CMPK1
   MetaNetX MNXR105119

31. MAR07161, EC 2.7.7.6, 2.7.7.19, 2.7.7.52
   0.18 ATP + 0.3 CTP + 0.34 GTP + 0.18 UTP -> PPi + RNA  (cytosol)
   Genes: (POLR3G or POLR3GL) and (PAPOLA or PAPOLG or TENT2 or PAPOLB) and (TUT7 or TUT4 or TUT1) and POLR2J and POLR3B and POLR2B and POLR3E and POLR1H and POLR1A and POLR2E and POLRMT and POLR2F and POLR3H and POLR2C and POLR2I and MTPAP and POLR1B and POLR3F and POLR1E and POLR2D and POLR2K and POLR3A and POLR3K and POLR2H and POLR2G and POLR3D and POLR1C and POLR2L and POLR2A and POLR3C and POLR1D
   KEGG R00444 Closed in the default model.

32. MAR07164, EC 3.1.11.2
   H2O + RNA -> 0.18 AMP + 0.3 CMP + 0.34 GMP + H+ + 0.18 UMP  (cytosol)
   Genes: (RAD1 and RAD9A) or ATRIP or TREX2 or TREX1 Closed in the default model.

33. MAR07865, EC 2.7.4.14
   2 UDP <-> UMP + UTP  (cytosol)
   Genes: CMPK1
   MetaNetX MNXR105120

34. MAR07867, EC 2.7.4.14
   GDP + UDP <-> GTP + UMP  (cytosol)
   Genes: CMPK1
   MetaNetX MNXR105121

35. MAR07871, EC 2.7.4.14
   dCDP + UDP <-> dCTP + UMP  (cytosol)
   Genes: CMPK1
   MetaNetX MNXR105123

36. MAR08471, EC 2.7.4.14
   CDP + dCDP <-> CMP + dCTP  (cytosol)
   Genes: CMPK1
   MetaNetX MNXR97060

37. MAR07873, EC 2.7.4.14
   dGDP + UDP <-> dGTP + UMP  (cytosol)
   Genes: CMPK1
   MetaNetX MNXR105124

38. MAR08448, EC 2.7.4.14
   CDP + dGDP <-> CMP + dGTP  (cytosol)
   Genes: CMPK1
   MetaNetX MNXR97048

39. MAR08456, EC 2.7.4.14
   dCDP + UDP <-> dCMP + UTP  (cytosol)
   Genes: CMPK1
   MetaNetX MNXR97052

40. MAR08463, EC 2.7.4.14
   CDP + dCDP <-> CTP + dCMP  (cytosol)
   Genes: CMPK1
   MetaNetX MNXR97056

41. MAR08465, EC 2.7.4.14
   2 CDP <-> CMP + CTP  (cytosol)
   Genes: CMPK1
   MetaNetX MNXR96876

42. MAR08467, EC 2.7.4.14
   CDP + UDP <-> CMP + UTP  (cytosol)
   Genes: CMPK1
   MetaNetX MNXR97058

43. MAR04601, EC 2.7.1.113
   ATP + deoxyguanosine -> ADP + dGMP + H+  (mitochondria)
   Genes: DGUOK
   Evidence: PMID 15748706
   KEGG R01967; MetaNetX MNXR97323

44. MAR08481
   dADP + dGDP <-> dATP + dGMP  (mitochondria)
   MetaNetX MNXR97324

45. MAR04633, EC 2.7.1.76
   ATP + deoxyadenosine -> ADP + dAMP + H+  (cytosol)
   Genes: ADA
   Evidence: PMID 11812127, 202960
   KEGG R02089; MetaNetX MNXR97079 Closed in the default model.

46. MAR04806, EC 2.1.2.2
   10-formyl-THF + GAR -> H+ + N-formyl-GAR + THF  (cytosol)
   Genes: GART
   Evidence: PMID 11381136, 4084560, 9265631
   KEGG R04325; MetaNetX MNXR99623

47. MAR05394, EC 3.5.4.15
   guanosine + H2O -> NH3 + xanthosine  (cytosol)
   Evidence: PMID 10348987, 14725335
   KEGG R02145; MetaNetX MNXR105466 Closed in the default model.

48. MAR07162, EC 2.7.7.8
   0.18 ADP + 0.3 CDP + 0.34 GDP + 0.18 UDP -> Pi + RNA  (cytosol)
   Genes: (POLR3G or POLR3GL) and (PAPOLA or PAPOLG or TENT2 or PAPOLB) and (TUT7 or TUT4 or TUT1) and POLR2J and POLR3B and POLR2B and POLR3E and POLR1H and POLR1A and POLR2E and POLRMT and POLR2F and POLR3H and POLR2C and POLR2I and MTPAP and POLR1B and POLR3F and POLR1E and POLR2D and POLR2K and POLR3A and POLR3K and POLR2H and POLR2G and POLR3D and POLR1C and POLR2L and POLR2A and POLR3C and POLR1D

49. MAR07713, EC 3.1.3.5
   AMP + H2O -> adenosine + Pi  (lysosome)
   Genes: NT5C2 or NT5C1A or NT5C3A or NT5C or NT5E or NT5C3B or NT5C1B or NT5M or NT5C1B-RDH14
   Rhea 29376, 29375; KEGG R00183; MetaNetX MNXR102037 Closed in the default model.

50. MAR07716, EC 3.1.3.5
   H2O + UMP -> Pi + uridine  (lysosome)
   Genes: NT5C2 or NT5C1A or NT5C3A or NT5C or NT5E or NT5C3B or NT5C1B or NT5M or NT5C1B-RDH14
   Rhea 29360, 29359; KEGG R00963; MetaNetX MNXR102032 Closed in the default model.

51. MAR07721, EC 3.1.3.5
   CMP + H2O -> cytidine + Pi  (lysosome)
   Genes: NT5C2 or NT5C1A or NT5C3A or NT5C or NT5E or NT5C3B or NT5C1B or NT5M or NT5C1B-RDH14
   Rhea 29368, 29367; KEGG R00511; MetaNetX MNXR102034 Closed in the default model.

52. MAR07725, EC 3.1.3.-
   dTMP + H2O -> Pi + thymidine  (lysosome)
   Genes: NT5C2 or NT5C1A or NT5C3A or NT5C or NT5E or NT5C3B or NT5C1B or NT5M or NT5C1B-RDH14
   Rhea 11081, 11080; KEGG R01569; MetaNetX MNXR102035 Closed in the default model.

53. MAR07728, EC 3.1.3.5
   GMP + H2O -> guanosine + Pi  (lysosome)
   Genes: NT5C2 or NT5C1A or NT5C3A or NT5C or NT5E or NT5C3B or NT5C1B or NT5M or NT5C1B-RDH14
   Rhea 27715, 27714; KEGG R01227; MetaNetX MNXR100381 Closed in the default model.

54. MAR07800, EC 2.7.4.3
   ADP + GDP <-> AMP + GTP  (cytosol)
   Genes: AK5
   Rhea 29866, 29863; MetaNetX MNXR95452

55. MAR07801, EC 2.7.4.10
   ADP + GDP <-> AMP + GTP  (mitochondria)
   Genes: AK3
   Rhea 29866, 29863; MetaNetX MNXR95452

56. MAR07866, EC 2.7.4.14
   2 UDP <-> UMP + UTP  (nucleus)
   Genes: CMPK1
   MetaNetX MNXR105120

57. MAR07864, EC 2.7.4.14
   CDP + UDP <-> CTP + UMP  (nucleus)
   Genes: CMPK1
   MetaNetX MNXR105119

58. MAR07885, EC 2.7.4.6
   ADP + CTP -> ATP + CDP  (nucleus)
   Genes: NME1-NME2 or NME1 or NME2
   Rhea 25240, 25237; KEGG R00570; MetaNetX MNXR101936 Closed in the default model.

59. MAR08449, EC 2.7.4.14
   CDP + dGDP <-> CMP + dGTP  (nucleus)
   Genes: CMPK1
   MetaNetX MNXR97049

60. MAR07874, EC 2.7.4.14
   dGDP + UDP <-> dGTP + UMP  (nucleus)
   Genes: CMPK1
   MetaNetX MNXR105124

61. MAR07888, EC 2.7.4.6
   ADP + dGTP -> ATP + dGDP  (nucleus)
   Genes: NME1-NME2 or NME1 or NME2
   Rhea 27693, 27690; KEGG R01857; MetaNetX MNXR96118 Closed in the default model.

62. MAR08451, EC 2.7.4.14
   dCDP + dGDP <-> dCMP + dGTP  (nucleus)
   Genes: CMPK1
   MetaNetX MNXR97050

63. MAR08453, EC 2.7.4.14
   2 dCDP <-> dCMP + dCTP  (nucleus)
   Genes: CMPK1
   MetaNetX MNXR97051

64. MAR08455, EC 2.7.4.14
   dADP + dCDP <-> dATP + dCMP  (nucleus)
   Genes: CMPK1
   MetaNetX MNXR97052

65. MAR07870, EC 2.7.4.14
   dADP + UDP <-> dATP + UMP  (nucleus)
   Genes: CMPK1
   MetaNetX MNXR105122

66. MAR07892, EC 2.7.4.6
   ADP + dATP -> ATP + dADP  (nucleus)
   Genes: NME1-NME2 or NME1 or NME2
   Rhea 27677, 27674; KEGG R01137; MetaNetX MNXR101940 Closed in the default model.

67. MAR08470, EC 2.7.4.14
   CDP + dADP <-> CMP + dATP  (nucleus)
   Genes: CMPK1
   MetaNetX MNXR97060

68. MAR07868, EC 2.7.4.14
   GDP + UDP <-> GTP + UMP  (nucleus)
   Genes: CMPK1
   MetaNetX MNXR105121

69. MAR07872, EC 2.7.4.14
   dCDP + UDP <-> dCTP + UMP  (nucleus)
   Genes: CMPK1
   MetaNetX MNXR105123

70. MAR07891, EC 2.7.4.6
   ADP + dCTP -> ATP + dCDP  (nucleus)
   Genes: NME1-NME2 or NME1 or NME2
   Rhea 27681, 27678; KEGG R02326; MetaNetX MNXR101939 Closed in the default model.

71. MAR08457, EC 2.7.4.14
   dCDP + UDP <-> dCMP + UTP  (nucleus)
   Genes: CMPK1
   MetaNetX MNXR97047

72. MAR08459, EC 2.7.4.14
   ADP + dCDP <-> ATP + dCMP  (nucleus)
   Genes: CMPK1
   Rhea 25097, 25094; KEGG R01665; MetaNetX MNXR97056

73. MAR08460, EC 2.7.4.14
   CDP + dCDP <-> CTP + dCMP  (nucleus)
   Genes: CMPK1
   MetaNetX MNXR97057

74. MAR08466, EC 2.7.4.14
   2 CDP <-> CMP + CTP  (nucleus)
   Genes: CMPK1
   MetaNetX MNXR97058

75. MAR08462, EC 2.7.4.14
   dCDP + GDP <-> dCMP + GTP  (nucleus)
   Genes: CMPK1
   MetaNetX MNXR97054

76. MAR08478, EC 2.7.1.74
   ADP + dCMP + H+ <-> ATP + deoxycytidine  (nucleus)
   Genes: DCK
   KEGG R01666; MetaNetX MNXR97184

77. MAR08479, EC 2.7.1.74
   dCMP + H+ + UDP <-> deoxycytidine + UTP  (nucleus)
   Genes: DCK
   MetaNetX MNXR97185

78. MAR08480, EC 3.5.4.5
   deoxycytidine + H2O -> deoxyuridine + NH3  (nucleus)
   Genes: AICDA
   KEGG R02485; MetaNetX MNXR97208 Closed in the default model.

79. MAR07884, EC 2.7.4.6
   ADP + UTP -> ATP + UDP  (nucleus)
   Genes: NME1-NME2 or NME1 or NME2
   Rhea 25101, 25098; KEGG R00156; MetaNetX MNXR101935 Closed in the default model.

80. MAR08468, EC 2.7.4.14
   CDP + UDP <-> CMP + UTP  (nucleus)
   Genes: CMPK1
   MetaNetX MNXR97059

81. MAR08472, EC 2.7.4.14
   CDP + dCDP <-> CMP + dCTP  (nucleus)
   Genes: CMPK1

82. MAR07876, EC 2.7.4.14
   ADP + UDP <-> ATP + UMP  (nucleus)
   Genes: CMPK1
   Rhea 24403, 24400; KEGG R00158; MetaNetX MNXR105118

83. MAR08458, EC 2.7.4.14
   ADP + CDP <-> ATP + CMP  (nucleus)
   Genes: CMPK1
   Rhea 11603, 11600; KEGG R00512; MetaNetX MNXR97053

84. MAR08464, EC 2.7.4.14
   CDP + GDP <-> CMP + GTP  (nucleus)
   Genes: CMPK1
   MetaNetX MNXR96876

85. MAR07875, EC 2.7.4.14
   ADP + UDP -> ATP + UMP  (mitochondria)
   Genes: CMPK2
   Rhea 24403, 24400; KEGG R00158; MetaNetX MNXR105118 Closed in the default model.

86. MAR07717
   H2O + UMP -> Pi + uridine  (mitochondria)
   Genes: NT5C2 or NT5C1A or NT5C3A or NT5C or NT5E or NT5C3B or NT5C1B or NT5M or NT5C1B-RDH14
   Rhea 29360, 29359; KEGG R00963; MetaNetX MNXR102032 Closed in the default model.

87. MAR07878, EC 2.7.4.6
   ADP + dITP -> ATP + dIDP  (cytosol)
   Genes: NME1-NME2 or NME3 or NME4 or NME5 or NME7 or NME6 or NME1 or NME2
   Rhea 30942, 30939; KEGG R03530; MetaNetX MNXR101934 Closed in the default model.

88. MAR07879, EC 3.6.1.19
   dITP + H2O -> dIMP + H+ + PPi  (cytosol)
   Genes: ITPA
   Rhea 28343, 28342; MetaNetX MNXR102050

89. MAR07880, EC 3.1.3.-
   dIMP + H2O -> deoxyinosine + Pi  (cytosol)
   Genes: NT5C
   MetaNetX MNXR102031

90. MAR07881, EC 2.7.4.6
   ADP + dITP -> ATP + dIDP  (nucleus)
   Genes: NME1-NME2 or NME1 or NME2
   Rhea 30942, 30939; KEGG R03530; MetaNetX MNXR101934 Closed in the default model.

91. MAR07882, EC 2.7.4.6
   ADP + GTP -> ATP + GDP  (nucleus)
   Genes: NME1-NME2 or NME1 or NME2
   Rhea 27689, 27686; KEGG R00330; MetaNetX MNXR96119 Closed in the default model.

92. MAR07883, EC 2.7.4.6
   ADP + UTP -> ATP + UDP  (mitochondria)
   Genes: NME1-NME2 or NME3 or NME4 or NME5 or NME7 or AK9 or NME6 or NME1 or NME2
   Rhea 25101, 25098; KEGG R00156; MetaNetX MNXR101935 Closed in the default model.

93. MAR07886, EC 2.7.4.6
   ADP + dTTP -> ATP + dTDP  (mitochondria)
   Genes: NME1-NME2 or NME3 or NME4 or NME5 or NME7 or AK9 or NME6 or NME1 or NME2
   Rhea 27685, 27682; KEGG R02093; MetaNetX MNXR101937 Closed in the default model.

94. MAR07887, EC 2.7.4.6
   ADP + dTTP -> ATP + dTDP  (nucleus)
   Genes: NME1-NME2 or NME1 or NME2
   Rhea 27685, 27682; KEGG R02093; MetaNetX MNXR101937 Closed in the default model.

95. MAR07889, EC 2.7.4.6
   ADP + dUTP -> ATP + dUDP  (nucleus)
   Genes: NME1-NME2 or NME1 or NME2
   Rhea 28585, 28582; KEGG R02331; MetaNetX MNXR101938 Closed in the default model.

96. MAR07890, EC 2.7.4.6
   ADP + dCTP -> ATP + dCDP  (mitochondria)
   Genes: NME1-NME2 or NME3 or NME4 or NME5 or NME7 or AK9 or NME6 or NME1 or NME2
   Rhea 27681, 27678; KEGG R02326; MetaNetX MNXR101939 Closed in the default model.

97. MAR07893, EC 2.7.4.6
   ADP + ITP -> ATP + IDP  (nucleus)
   Genes: NME1-NME2 or NME1 or NME2
   Rhea 30350, 30347; KEGG R00722; MetaNetX MNXR101941 Closed in the default model.

98. MAR08083, EC 3.1.4.35
   cGMP + H2O -> GMP + H+  (nucleus)
   Genes: PDE4A or PDE8A or PDE6C or PDE4C or PDE10A or PDE8B or PDE4D or PDE1A or PDE1B or PDE11A or PDE6A or PDE6B or IL18BP or PDE5A or PDE6H or PDE3B or PDE1C or PDE6D or PDE9A or PDE7B or PDE3A or PDE4B or PDE6G or PDE2A or PDE7A
   KEGG R01234; MetaNetX MNXR100078 Closed in the default model.

99. MAR08085, EC 3.1.4.17
   cGMP + H2O -> GMP + H+  (Golgi apparatus)
   Genes: PDE4A or PDE8A or PDE6C or PDE4C or PDE10A or PDE8B or PDE4D or PDE1A or PDE1B or PDE11A or PDE6A or PDE6B or IL18BP or PDE5A or PDE6H or PDE3B or PDE1C or PDE6D or PDE9A or PDE7B or PDE3A or PDE4B or PDE6G or PDE2A or PDE7A
   KEGG R01234; MetaNetX MNXR100078 Closed in the default model.

100. MAR08087, EC 3.1.4.17
   cAMP + H2O -> AMP + H+  (Golgi apparatus)
   Genes: PDE4A or PDE8A or PDE6C or PDE4C or PDE10A or PDE8B or PDE4D or PDE1A or PDE1B or PDE11A or PDE6A or PDE6B or IL18BP or PDE5A or PDE6H or PDE3B or PDE1C or PDE6D or PDE9A or PDE7B or PDE3A or PDE4B or PDE6G or PDE2A or PDE7A
   KEGG R00191; MetaNetX MNXR95886 Closed in the default model.

101. MAR08443, EC 3.6.1.13
   ADP-glucose + H2O -> AMP + glucose-1-phosphate + 2 H+  (cytosol)
   Genes: NUDT5 or ADPRM or NUDT9
   KEGG R00951; MetaNetX MNXR95478 Closed in the default model.

102. MAR08444, EC 3.6.1.13
   ADP-mannose + H2O -> AMP + 2 H+ + mannose-1-phosphate  (cytosol)
   Genes: NUDT5 or ADPRM or NUDT9
   KEGG R02677; MetaNetX MNXR95479 Closed in the default model.

103. MAR08445
   ATP + cytidine -> ADP + CMP + H+  (mitochondria)
   Genes: UCK1 or UCK2 or UCKL1
   Rhea 24675, 24674; KEGG R00513; MetaNetX MNXR97039

104. MAR08446, EC 3.5.4.5
   cytidine + H2O -> NH3 + uridine  (nucleus)
   Genes: AICDA
   KEGG R01878; MetaNetX MNXR97043 Closed in the default model.

105. MAR08461, EC 2.7.4.3
   dCDP + GDP -> dCMP + GTP  (cytosol)
   Genes: AK5
   MetaNetX MNXR97057 Closed in the default model.

106. MAR08473, EC 3.5.4.4
   deoxyadenosine + H2O -> deoxyinosine + NH3  (extracellular)
   Genes: ADA
   KEGG R02556; MetaNetX MNXR97079 Closed in the default model.

107. MAR08474, EC 3.6.1.5, 3.6.1.6, 3.6.1.42
   ATP + 2 H2O -> AMP + 2 H+ + 2 Pi  (extracellular)
   Genes: ENTPD2 or ENTPD1 or ENTPD3 or CANT1 or ENTPD5 or ENTPD8 or ENTPD4 or ENTPD6
   Rhea 20989, 20988; KEGG R00085; MetaNetX MNXR96128 Closed in the default model.

108. MAR08477
   ADP + dCMP + H+ <-> ATP + deoxycytidine  (mitochondria)
   Genes: DCK
   KEGG R01666; MetaNetX MNXR95433

109. MAR08482, EC 1.8.1.9
   H+ + NADPH + oxidized thioredoxin -> NADP+ + thioredoxin  (mitochondria)
   Genes: TXNRD2 or TXNRD3 or TXNRD1
   KEGG R02016; MetaNetX MNXR104766 Closed in the default model.

110. MAR08483, EC 3.6.1.23
   dUTP + H2O -> dUMP + H+ + PPi  (nucleus)
   Genes: DUT
   Rhea 10249, 10248; KEGG R02100; MetaNetX MNXR97869

111. MAR08485, EC 3.6.1.6
   H2O + UDP -> H+ + Pi + UMP  (Golgi apparatus)
   Genes: CANT1 or ENTPD4 or ENTPD6
   Rhea 64877, 64876; KEGG R00155; MetaNetX MNXR101931

112. MAR08486, EC 2.4.2.1
   adenosine + Pi <-> adenine + ribose-1-phosphate  (cytosol)
   Genes: PNP
   KEGG R01561; MetaNetX MNXR103343

113. MAR08487, EC 3.1.3.5
   H2O + UMP -> Pi + uridine  (extracellular)
   Genes: NT5C3A or NT5E
   Rhea 29360, 29359; KEGG R00963; MetaNetX MNXR102032

114. MAR08488, EC 3.6.1.19
   H2O + XTP -> H+ + PPi + xanthosine-5-phosphate  (cytosol)
   Genes: ITPA
   KEGG R02720; MetaNetX MNXR102051

115. MAR08489, EC 3.6.1.19
   H2O + ITP -> H+ + IMP + PPi  (cytosol)
   Genes: ITPA
   Rhea 29400, 29399; KEGG R00720; MetaNetX MNXR102056

116. MAR04640, EC 2.7.4.4, 2.7.4.9
   ATP + dUMP -> ADP + dUDP  (mitochondria)
   Genes: DTYMK
   Evidence: PMID 13363863, 13363863
   Rhea 30656, 30655; KEGG R02098; MetaNetX MNXR105160

117. MAR06625, EC 2.7.1.21
   ATP + deoxyuridine -> ADP + dUMP + H+  (mitochondria)
   Genes: TK2
   KEGG R02099; MetaNetX MNXR97817 Closed in the default model.

118. MAR06626, EC 3.1.3.-
   dUMP + H2O -> deoxyuridine + Pi  (mitochondria)
   Genes: NT5C or NT5M
   KEGG R02102; MetaNetX MNXR102028 Closed in the default model.